Peptidoglycan biosynthesis - Pseudonocardia sp. EC080610-09
KEGG pathway pseq00550
Organism: Pseudonocardia sp. EC080610-09 (Prokaryotes > Bacteria > Actinomycetota > Pseudonocardia)
Projected from a reference pathway through KEGG orthologs, so not all of it need apply to this organism.
Class: Metabolism > Glycan biosynthesis and metabolism

Peptidoglycan is a macromolecule made of long aminosugar strands cross-linked by short peptides. It forms the cell wall in bacteria surrounding the cytoplasmic membrane. The glycan strands are typically comprised of repeating N-acetylglucosamine (GlcNAc) and N-acetylmuramic acid (MurNAc) disaccharides. Each MurNAc is linked to a peptide of three to five amino acid residues. Disaccharide subunits are first assembled on the cytoplasmic side of the bacterial membrane on a polyisoprenoid anchor (lipid I and II). Polymerization of disaccharide subunits by transglycosylases and cross-linking of glycan strands by transpeptidases occur on the other side of the membrane. Bacterial cell wall biosynthesis inhibitors form a major class of antibiotics.

## Reactions
- UDP-N-acetyl-alpha-D-glucosamine => UDP-N-acetyl-3-(1-carboxyvinyl)-D-glucosamine. Phosphoenolpyruvate + UDP-N-acetyl-alpha-D-glucosamine <=> UDP-N-acetyl-3-(1-carboxyvinyl)-D-glucosamine + Orthophosphate (R00660, EC 2.5.1.7). Catalysed by UDP-N-acetylglucosamine 1-carboxyvinyltransferase: AD006_10955.
- UDP-N-acetyl-3-(1-carboxyvinyl)-D-glucosamine => UDP-N-acetylmuramate. UDP-N-acetylmuramate + NAD+ <=> UDP-N-acetyl-3-(1-carboxyvinyl)-D-glucosamine + NADH + H+ (R03191, EC 1.3.1.98). Catalysed by UDP-N-acetylmuramate dehydrogenase: AD006_02795.
- UDP-N-acetylmuramate => UDP-N-acetylmuramoyl-L-alanine. ATP + UDP-N-acetylmuramate + L-Alanine <=> ADP + Orthophosphate + UDP-N-acetylmuramoyl-L-alanine (R03193, EC 6.3.2.8). Catalysed by UDP-N-acetylmuramate--alanine ligase: AD006_23195.
- UDP-N-acetylmuramoyl-L-alanine => UDP-N-acetylmuramoyl-L-alanyl-D-glutamate. ATP + UDP-N-acetylmuramoyl-L-alanine + D-Glutamate <=> ADP + Orthophosphate + UDP-N-acetylmuramoyl-L-alanyl-D-glutamate (R02783, EC 6.3.2.9). Catalysed by UDP-N-acetylmuramoylalanine--D-glutamate ligase: murD (AD006_23210).
- UDP-N-acetylmuramoyl-L-alanyl-gamma-D-glutamyl-L-lysine + D-Alanyl-D-alanine => UDPMurNAc(oyl-L-Ala-D-gamma-Glu-L-Lys-D-Ala-D-Ala). ATP + UDP-N-acetylmuramoyl-L-alanyl-gamma-D-glutamyl-L-lysine + D-Alanyl-D-alanine <=> ADP + Orthophosphate + UDPMurNAc(oyl-L-Ala-D-gamma-Glu-L-Lys-D-Ala-D-Ala) (R04573, EC 6.3.2.10). Catalysed by UDP-N-acetylmuramoyl-tripeptide--D-alanyl-D-alanine ligase: AD006_23220.
- UDPMurNAc(oyl-L-Ala-D-gamma-Glu-L-Lys-D-Ala-D-Ala) + di-trans,poly-cis-Undecaprenyl phosphate => MurAc(oyl-L-Ala-D-gamma-Glu-L-Lys-D-Ala-D-Ala)-diphospho-undecaprenol. UDPMurNAc(oyl-L-Ala-D-gamma-Glu-L-Lys-D-Ala-D-Ala) + di-trans,poly-cis-Undecaprenyl phosphate <=> UMP + MurAc(oyl-L-Ala-D-gamma-Glu-L-Lys-D-Ala-D-Ala)-diphospho-undecaprenol (R05629, EC 2.7.8.13). Catalysed by phospho-N-acetylmuramoyl-pentapeptide-transferase: AD006_23215.
- MurAc(oyl-L-Ala-D-gamma-Glu-L-Lys-D-Ala-D-Ala)-diphospho-undecaprenol => Undecaprenyl-diphospho-N-acetylmuramoyl-(N-acetylglucosamine)-L-alanyl-gamma-D-glutamyl-L-lysyl-D-alanyl-D-alanine. MurAc(oyl-L-Ala-D-gamma-Glu-L-Lys-D-Ala-D-Ala)-diphospho-undecaprenol + UDP-N-acetyl-alpha-D-glucosamine <=> Undecaprenyl-diphospho-N-acetylmuramoyl-(N-acetylglucosamine)-L-alanyl-gamma-D-glutamyl-L-lysyl-D-alanyl-D-alanine + UDP (R05662, EC 2.4.1.227). Catalysed by UDP-N-acetylglucosamine--N-acetylmuramyl-(pentapeptide) pyrophosphoryl-undecaprenol N-acetylglucosamine transferase: AD006_23200.
- UDP-N-acetylmuramoyl-L-alanyl-D-glutamate => UDP-N-acetylmuramoyl-L-alanyl-gamma-D-glutamyl-meso-2,6-diaminopimelate. ATP + UDP-N-acetylmuramoyl-L-alanyl-D-glutamate + meso-2,6-Diaminoheptanedioate <=> ADP + Orthophosphate + UDP-N-acetylmuramoyl-L-alanyl-gamma-D-glutamyl-meso-2,6-diaminopimelate (R02788, EC 6.3.2.13). Catalysed by UDP-N-acetylmuramoyl-L-alanyl-D-glutamate--2,6-diaminopimelate ligase: AD006_23225.
- UDP-N-acetylmuramoyl-L-alanyl-gamma-D-glutamyl-meso-2,6-diaminopimelate + D-Alanyl-D-alanine => UDP-N-acetylmuramoyl-L-alanyl-D-glutamyl-6-carboxy-L-lysyl-D-alanyl-D-alanine. ATP + UDP-N-acetylmuramoyl-L-alanyl-gamma-D-glutamyl-meso-2,6-diaminopimelate + D-Alanyl-D-alanine <=> ADP + Orthophosphate + UDP-N-acetylmuramoyl-L-alanyl-D-glutamyl-6-carboxy-L-lysyl-D-alanyl-D-alanine (R04617, EC 6.3.2.10). Catalysed by UDP-N-acetylmuramoyl-tripeptide--D-alanyl-D-alanine ligase: AD006_23220.
- UDP-N-acetylmuramoyl-L-alanyl-D-glutamyl-6-carboxy-L-lysyl-D-alanyl-D-alanine + di-trans,poly-cis-Undecaprenyl phosphate => Undecaprenyl-diphospho-N-acetylmuramoyl-L-alanyl-D-glutamyl-meso-2,6-diaminopimeloyl-D-alanyl-D-alanine. UDP-N-acetylmuramoyl-L-alanyl-D-glutamyl-6-carboxy-L-lysyl-D-alanyl-D-alanine + di-trans,poly-cis-Undecaprenyl phosphate <=> UMP + Undecaprenyl-diphospho-N-acetylmuramoyl-L-alanyl-D-glutamyl-meso-2,6-diaminopimeloyl-D-alanyl-D-alanine (R05630, EC 2.7.8.13). Catalysed by phospho-N-acetylmuramoyl-pentapeptide-transferase: AD006_23215.
- Undecaprenyl-diphospho-N-acetylmuramoyl-L-alanyl-D-glutamyl-meso-2,6-diaminopimeloyl-D-alanyl-D-alanine => Undecaprenyl-diphospho-N-acetylmuramoyl-(N-acetylglucosamine)-L-alanyl-D-glutamyl-meso-2,6-diaminopimeloyl-D-alanyl-D-alanine. Undecaprenyl-diphospho-N-acetylmuramoyl-L-alanyl-D-glutamyl-meso-2,6-diaminopimeloyl-D-alanyl-D-alanine + UDP-N-acetyl-alpha-D-glucosamine <=> Undecaprenyl-diphospho-N-acetylmuramoyl-(N-acetylglucosamine)-L-alanyl-D-glutamyl-meso-2,6-diaminopimeloyl-D-alanyl-D-alanine + UDP (R05032, EC 2.4.1.227). Catalysed by UDP-N-acetylglucosamine--N-acetylmuramyl-(pentapeptide) pyrophosphoryl-undecaprenol N-acetylglucosamine transferase: AD006_23200.
- UDP-N-acetyl-3-(1-carboxyvinyl)-D-glucosamine => UDP-N-acetylmuramate. UDP-N-acetylmuramate + NADP+ <=> UDP-N-acetyl-3-(1-carboxyvinyl)-D-glucosamine + NADPH + H+ (R03192, EC 1.3.1.98). Catalysed by UDP-N-acetylmuramate dehydrogenase: AD006_02795.
- D-Alanine <=> D-Alanyl-D-alanine. ATP + 2 D-Alanine <=> ADP + Orthophosphate + D-Alanyl-D-alanine (R01150, EC 6.3.2.4). Catalysed by D-alanine-D-alanine ligase: AD006_26540, AD006_05600.
- trans,trans-Farnesyl diphosphate => di-trans,poly-cis-Undecaprenyl diphosphate. trans,trans-Farnesyl diphosphate + 8 Isopentenyl diphosphate <=> di-trans,poly-cis-Undecaprenyl diphosphate + 8 Diphosphate (R06447, EC 2.5.1.31). Catalysed by undecaprenyl diphosphate synthase: AD006_13790.
- di-trans,poly-cis-Undecaprenyl diphosphate => di-trans,poly-cis-Undecaprenyl phosphate. di-trans,poly-cis-Undecaprenyl diphosphate + H2O <=> di-trans,poly-cis-Undecaprenyl phosphate + Orthophosphate (R05627, EC 3.6.1.27). Catalysed by undecaprenyl-diphosphatase: AD006_27090.

## Other genes on the map
- AD006_07300: hypothetical protein [K03814; EC 2.4.99.28]
- AD006_23230: cell division protein FtsI [K03587; EC 3.4.16.4]
- AD006_05260: penicillin-binding protein [K05364]
- AD006_09970: hypothetical protein [K07258; EC 3.4.16.4]
- AD006_07080: hypothetical protein [K07259; EC 3.4.16.4, 3.4.21.-]
